One subsystem of AGORA2 Streptococcus pneumoniae GA16531, a genome-scale metabolic model of Streptococcus pneumoniae GA16531, version 2.01: 11 reactions and 9 genes.

1. NAD Kinase, EC 2.7.1.23
   ATP + NAD+ -> ADP + H+ + NADP+  (cytosol)
   Genes: SPAR40_RS09180

2. NAD kinase (dTTP), EC 2.7.1.23
   dTTP + NAD+ -> dTDP + H+ + NADP+  (cytosol)
   Genes: SPAR40_RS09180

3. Nicotinate-Nucleotide Diphosphorylase (Carboxylating), EC 2.4.2.19
   2 H+ + 5-Phospho-alpha-D-ribose 1-diphosphate + quinolinate(2-) -> CO2 + Nicotinate D-ribonucleotide + Diphosphate  (cytosol)
   Genes: 760781.3.2041.peg

4. Nicotinate-Nucleotide Adenylyltransferase, EC 2.7.7.1, 2.7.7.18
   ATP + H+ + Nicotinate D-ribonucleotide -> Deamino-NAD+ + Diphosphate  (cytosol)
   Genes: 760781.3.1754.peg

5. NAD synthase (nh3), EC 6.3.1.5, 6.3.5.1
   ATP + Deamino-NAD+ + Ammonium -> AMP + H+ + NAD+ + Diphosphate  (cytosol)
   Genes: 760781.3.1405.peg

6. Nicotinate-nucleotide dimethylbenzimidazole phosphoribosyltransferase, EC 2.4.2.21
   5,6-Dimethylbenzimidazole + Nicotinate D-ribonucleotide -> N1-(5-Phospho-alpha-D-ribosyl)-5,6-dimethylbenzimidazole + H+ + Nicotinate  (cytosol)

7. NAPRTase, EC 2.4.2.11
   H+ + Nicotinate + 5-Phospho-alpha-D-ribose 1-diphosphate -> Nicotinate D-ribonucleotide + Diphosphate  (cytosol)
   Genes: SPAR40_RS10530

8. nucleotide phosphatase, EC 2.4.2.1
   H+ + Nicotinate + alpha-D-Ribose 1-phosphate <-> Nicotinate D-ribonucleoside + phosphate  (cytosol)
   Genes: SPAR40_RS07920 or SPAR40_RS07940

9. NADH peroxidase
   Hydrogen peroxide + H+ + NADH -> 2 H2O + NAD+  (cytosol)
   Genes: SPAR40_RS10775

10. Purine-Nucleoside Phosphorylase, EC 2.4.2.-, 2.4.2.1
   phosphate + N-Ribosylnicotinamide <-> H+ + Nicotinamide + alpha-D-Ribose 1-phosphate  (cytosol)
   Genes: (SPAR40_RS07920 or SPAR40_RS07940) or SPAR40_RS07920

11. nicotinamidase, EC 3.5.1.19
   H2O + Nicotinamide -> Nicotinate + Ammonium  (cytosol)
   Genes: SPAR40_RS11320

Subsystem: NAD metabolism